De Novo Triacylglycerol Biosynthesis TG(a-21:0/22:0/a-15:0) (SMP0146346)

Organism: Mus musculus
Category: Metabolite Pathway / Metabolic

Description:
A triglyceride (TG, triacylglycerol, TAG, or triacylglyceride) is an ester derived from glycerol and three fatty acids. Triglycerides are the main constituents of body fat in humans and other animals, as well as vegetable fat. They are also present in the blood to enable the bidirectional transference of adipose fat and blood glucose from the liver, and are a major component of human skin oils. (Wikipedia) De novo biosynthesis of triglycerides is also known as the phosphatidic acid pathway, and it is mainly associated with the liver and adipose tissue. All membrane-localized enzymes are coloured dark green in the image. First, dihydroxyacetone phosphate (or glycerone phosphate) from glycolysis is used by the cytosolic enzyme glycerol-3-phosphate dehydrogenase [NAD(+)] to synthesize sn-glycerol 3-phosphate. Second, the mitochondrial outer membrane enzyme glycerol-3-phosphate acyltransferase esterifies an acyl-group to the sn-1 position of sn-glycerol 3-phosphate to form 1-acyl-sn-glycerol 3-phosphate (lysophosphatidic acid or LPA). The next three steps are localized to the endoplasmic reticulum membrane. The enzyme 1-acyl-sn-glycerol-3-phosphate acyltransferase converts LPA into phosphatidic acid (1,2-diacyl-sn-glycerol 3-phosphate) by esterifying an acyl-group to the sn-2 position of the glycerol backbone. Next, magnesium-dependent phosphatidate phosphatase catalyzes the conversion of phosphatidic acid into diacylglycerol. Last, the enzyme diacylglycerol O-acyltransferase synthesizes triacylglycerol from diacylglycerol and a fatty acyl-CoA.

Proteins:
Glycerol-3-phosphate dehydrogenase [NAD(+)], cytoplasmic (Gpd1, P13707)

Metabolites:
Anteisoheneicosanoyl-CoA; Anteisopentadecanoyl-CoA; Coenzyme A; DG(a-21:0/22:0/0:0); Dihydroxyacetone phosphate; Docosanoyl-CoA; Glycerol 3-phosphate; Hydrogen Ion; LysoPA(a-21:0/0:0); NAD; NADH; PA(a-21:0/22:0); Phosphate; TG(a-21:0/22:0/a-15:0); Water

Reactions among these elements:
1. Dihydroxyacetone phosphate + NADH => Glycerol 3-phosphate + NAD; catalyst: Glycerol-3-phosphate dehydrogenase [NAD(+)], cytoplasmic (Gpd1)
2. Anteisoheneicosanoyl-CoA + Glycerol 3-phosphate => Coenzyme A + LysoPA(a-21:0/0:0); catalyst: Glycerol-3-phosphate acyltransferase (Gpam)
3. LysoPA(a-21:0/0:0) + Docosanoyl-CoA => Coenzyme A + PA(a-21:0/22:0); catalyst: 1-Acyl-sn-glycerol-3-phosphate acyltransferase
4. PA(a-21:0/22:0) + Water => DG(a-21:0/22:0/0:0) + Phosphate; catalyst: Phosphatidate phosphatase
5. DG(a-21:0/22:0/0:0) + Anteisopentadecanoyl-CoA => TG(a-21:0/22:0/a-15:0) + Coenzyme A; catalyst: Diacylglycerol O-acyltransferase

References:
PMID 3027100, PMID 3755721, PMID 3015943, PMID 1721057, PMID 16682971, PMID 16141072, PMID 9299423, PMID 14656967, PMID 15367102, PMID 11792863, PMID 11138012, PMID 9789033